One subsystem of KP (mendessoares/MMinte), a genome-scale metabolic model of Klebsiella pneumoniae subsp. pneumoniae MGH 78578: 13 reactions and 21 genes.
The model file names no subsystems; reactions are grouped by the subsystem or pathway that their identifiers have in BiGG, VMH, KEGG or MetaCyc, so a group may be only a fragment of its pathway.

- 2-Demethylmenaquinol 8 + Fumarate → 2-Demethylmenaquinone 8 + Succinate in the cytosol. fumarate reductase (EC 1.3.99.1), encoded by KPN_04552 and KPN_04550 and KPN_04551 and KPN_04553.
- ATP C10H12N5O13P3 + Coenzyme A + Succinate ⇌ ADP C10H12N5O10P2 + Phosphate + Succinyl-CoA in the cytosol. succinyl-CoA synthetase (ADP-forming) (EC 6.2.1.5), encoded by KPN_00734 and KPN_00735.
- Fumarate + H2O ⇌ mal-L in the cytosol. fumarase (EC 4.2.1.2), encoded by KPN_01516 or KPN_01517.
- mal-L + Nicotinamide adenine dinucleotide ⇌ H+ + Nicotinamide adenine dinucleotide - reduced + Oxaloacetate in the cytosol. malate dehydrogenase (EC 1.1.1.299, 1.1.1.37), encoded by KPN_03644.
- Acetyl-CoA + H2O + Oxaloacetate → Citrate + Coenzyme A + H+ in the cytosol. citrate synthase (EC 2.3.3.1, 2.3.3.16, 2.3.3.3), encoded by KPN_00727.
- Citrate ⇌ acon-C + H2O in the cytosol. aconitase (half-reaction A, Citrate hydro-lyase) (EC 4.2.1.3), encoded by KPN_00124 or KPN_01272.
- acon-C + H2O ⇌ Isocitrate in the cytosol. aconitase (half-reaction B, Isocitrate hydro-lyase) (EC 4.2.1.3), encoded by KPN_00124 or KPN_01272.
- Isocitrate + Nicotinamide adenine dinucleotide phosphate ⇌ 2-Oxoglutarate + CO2 + Nicotinamide adenine dinucleotide phosphate - reduced in the cytosol. isocitrate dehydrogenase (NADP) (EC 1.1.1.42), encoded by KPN_01144.
- 2-Oxoglutarate + Coenzyme A + Nicotinamide adenine dinucleotide → CO2 + Nicotinamide adenine dinucleotide - reduced + Succinyl-CoA in the cytosol. 2-Oxogluterate dehydrogenase (EC 1.2.1.52, 1.2.4.2, 1.8.1.4), encoded by KPN_00732 and KPN_00120 and KPN_00733.
- Citrate → Acetate + Oxaloacetate in the cytosol. Citrate lyase (EC 4.1.3.6), encoded by KPN_00056 and KPN_00037 and KPN_00035 and KPN_00036.
- mal-L + Ubiquinone-8 → Oxaloacetate + Ubiquinol-8 in the cytosol. Malate dehydrogenase (ubiquinone 8 as acceptor), encoded by KPN_02629.
- mal-L + Menaquinone 8 → Menaquinol 8 + Oxaloacetate in the cytosol. Malate dehydrogenase (menaquinone 8 as acceptor), encoded by KPN_02629.
- Fumarate + Menaquinol 8 → Menaquinone 8 + Succinate in the cytosol. fumarate reductase, encoded by KPN_04552 and KPN_04551 and KPN_04550 and KPN_04553.

Subsystem: Citric Acid Cycle